Cardiolipin Biosynthesis CL(16:1(9Z)/18:4(6Z,9Z,12Z,15Z)/18:2(9Z,12Z)/22:5(4Z,7Z,10Z,13Z,16Z)) (SMP0284800)

Organism: Mus musculus
Category: Metabolite Pathway / Metabolic

Reactions among these elements:
1. Dihydroxyacetone phosphate + NADH => Glycerol 3-phosphate + NAD; catalysed by Glycerol-3-phosphate dehydrogenase [NAD(+)], cytoplasmic (Gpd1)
2. LysoPA(16:1(9Z)/0:0) + Stearidonoyl-CoA => Coenzyme A + PA(16:1(9Z)/18:4(6Z,9Z,12Z,15Z)); catalysed by 1-Acyl-sn-glycerol-3-phosphate acyltransferase epsilon

Proteins:
Glycerol-3-phosphate dehydrogenase [NAD(+)], cytoplasmic (Gpd1, P13707); Glycerol-3-phosphate dehydrogenase [NAD(+)], cytoplasmic (Gpd1, Q5DTS5); 1-Acyl-sn-glycerol-3-phosphate acyltransferase epsilon (Agpat5, Q9D1E8); 1-acyl-sn-glycerol-3-phosphate acyltransferase epsilon (Agpat5, Q8CGN6); Phosphatidate cytidylyltransferase 2 (Cds2, Q99L43); Phosphatidate cytidylyltransferase 2 (Cds2, Q6NSU1); CDP-diacylglycerol--glycerol-3-phosphate 3-phosphatidyltransferase, mitochondrial (Pgs1, Q8BHF7); CDP-diacylglycerol--glycerol-3-phosphate 3-phosphatidyltransferase, mitochondrial (Pgs1, Q8R4R7); Phosphatidylglycerophosphatase and protein-tyrosine phosphatase 1 (Ptpmt1, Q66GT5); Phosphatidylglycerophosphatase and protein-tyrosine phosphatase 1 (Ptpmt1, Q9D622); Glycerol-3-phosphate acyltransferase; Cardiolipin synthase

Genes in the diagram:
Gpam, Crls1

Metabolites:
CDP-DG(18:2(9Z,12Z)/22:5(4Z,7Z,10Z,13Z,16Z)); Coenzyme A; Cytidine monophosphate; Cytidine triphosphate; Dihydroxyacetone phosphate; Glycerol 3-phosphate; Hydrogen Ion; LysoPA(16:1(9Z)/0:0); NAD; NADH; PA(16:1(9Z)/18:4(6Z,9Z,12Z,15Z)); PG(16:0/16:0); Phosphate; Pyrophosphate; Stearidonoyl-CoA; Water

Description:
Cardiolipin (CL) is an important component of the inner mitochondrial membrane where it constitutes about 20% of the total lipid composition. It is essential for the optimal function of numerous enzymes that are involved in mitochondrial energy metabolism (Wikipedia). Cardiolipin biosynthesis occurs mainly in the mitochondria, but there also exists an alternative synthesis route for CDP-diacylglycerol that takes place in the endoplasmic reticulum. This second route may supplement this pathway. All membrane-localized enzymes are coloured dark green in the image. First, dihydroxyacetone phosphate (or glycerone phosphate) from glycolysis is used by the cytosolic enzyme glycerol-3-phosphate dehydrogenase [NAD(+)] to synthesize sn-glycerol 3-phosphate. Second, the mitochondrial outer membrane enzyme glycerol-3-phosphate acyltransferase esterifies an acyl-group to the sn-1 position of sn-glycerol 3-phosphate to form 1-acyl-sn-glycerol 3-phosphate (lysophosphatidic acid or LPA). Third, the enzyme 1-acyl-sn-glycerol-3-phosphate acyltransferase converts LPA into phosphatidic acid (PA or 1,2-diacyl-sn-glycerol 3-phosphate) by esterifying an acyl-group to the sn-2 position of the glycerol backbone. PA is then transferred to the inner mitochondrial membrane to continue cardiolipin synthesis. Fourth, magnesium-dependent phosphatidate cytidylyltransferase catalyzes the conversion of PA into CDP-diacylglycerol. Fifth, CDP-diacylglycerol--glycerol-3-phosphate 3-phosphatidyltransferase synthesizes phosphatidylglycerophosphate (PGP). Sixth, phosphatidylglycerophosphatase and protein-tyrosine phosphatase dephosphorylates PGP to form phosphatidylglycerol (PG). Last, cardiolipin synthase catalyzes the synthesis of cardiolipin by transferring a phosphatidyl group from a second CDP-diacylglycerol to PG. It requires a divalent metal cation cofactor.

References:
PMID 3027100, PMID 3755721, PMID 3015943, PMID 1721057, PMID 16682971, PMID 16141072